AGORA2 Klebsiella pneumoniae subsp pneumoniae KPNIH19: Tetrahydrobiopterin metabolism
Organism: Klebsiella pneumoniae subsp pneumoniae KPNIH19
3 reactions and 2 genes.
Reactions are grouped by the subsystem they have in other AGORA2 strains.

- 6,7-dihydrobiopterin + H+ + NADH -> NAD+ + 5,6,7,8-tetrahydrobiopterin in the cytoplasm. 6, 7-Dihydropteridine Reductase (EC 1.5.1.34), encoded by KPNIH19_RS02765.
- GTP + H2O -> 7,8-dihydroneopterin 3-triphosphate(4-) + Formate + H+ in the cytoplasm. GTP Cyclohydrolase I (EC 3.5.4.16), encoded by 1128953.3.1657_1.peg.
- 6,7-dihydrobiopterin + H+ + NADPH -> NADP+ + 5,6,7,8-tetrahydrobiopterin in the cytoplasm. NADPH:6, 7-Dihydropteridine Oxidoreductase Ec:1.5.1.34, encoded by KPNIH19_RS02765.